# Biosynthesis of secondary metabolites - Bacillus albus (part 2 of 3)
KEGG pathway balu01110
Organism: Bacillus albus (Prokaryotes > Bacteria > Bacilli > Bacillus)
The steps and any description are KEGG's general ones. This genome's genes are matched to them by orthology.

[dTDP-L-Rha biosynthesis, Glc-1P => dTDP-L-Rha (module M00793, complete in this genome)]
Step 4: dTDP-4-dehydro-beta-L-rhamnose <=> dTDP-L-rhamnose. dTDP-L-rhamnose + NADP+ <=> dTDP-4-dehydro-beta-L-rhamnose + NADPH + H+ (R02777, EC 1.1.1.133). Catalysed by dTDP-4-dehydrorhamnose reductase: rfbD (QRY64_08575).

[C10-C20 isoprenoid biosynthesis, bacteria (module M00364, complete in this genome)]
Step 1: Dimethylallyl diphosphate + Isopentenyl diphosphate <=> Geranyl diphosphate. Dimethylallyl diphosphate + Isopentenyl diphosphate <=> Diphosphate + Geranyl diphosphate (R01658, EC 2.5.1.1). Catalysed by geranylgeranyl diphosphate synthase, type II: ispA (QRY64_23810).
Step 2: Geranyl diphosphate + Isopentenyl diphosphate <=> trans,trans-Farnesyl diphosphate. Geranyl diphosphate + Isopentenyl diphosphate <=> Diphosphate + trans,trans-Farnesyl diphosphate (R02003, EC 2.5.1.10). Catalysed by geranylgeranyl diphosphate synthase, type II: ispA.
Step 3: trans,trans-Farnesyl diphosphate + Isopentenyl diphosphate <=> Geranylgeranyl diphosphate. trans,trans-Farnesyl diphosphate + Isopentenyl diphosphate <=> Diphosphate + Geranylgeranyl diphosphate (R02061, EC 2.5.1.29). Catalysed by geranylgeranyl diphosphate synthase, type II: ispA.

[Kanosamine biosynthesis, glucose-6P => kanosamine (module M00877, complete in this genome)]
Step 1: D-Glucose 6-phosphate <=> 3-Dehydro-D-glucose 6-phosphate. D-Glucose 6-phosphate + NAD+ <=> 3-Dehydro-D-glucose 6-phosphate + NADH + H+ (R10519, EC 1.1.1.361). Catalysed by glucose-6-phosphate 3-dehydrogenase: QRY64_18565.
Step 2: 3-Dehydro-D-glucose 6-phosphate <=> Kanosamine 6-phosphate. Kanosamine 6-phosphate + 2-Oxoglutarate <=> 3-Dehydro-D-glucose 6-phosphate + L-Glutamate (R10698, EC 2.6.1.104). Catalysed by 3-dehydro-glucose-6-phosphate---glutamate transaminase: QRY64_18575.
Step 3: Kanosamine 6-phosphate <=> Kanosamine. Kanosamine 6-phosphate + H2O <=> Kanosamine + Orthophosphate (R10547, EC 3.1.3.92). Catalysed by kanosamine-6-phosphate phosphatase: QRY64_18570.

[Cysteine biosynthesis, serine => cysteine (module M00021, complete in this genome)]
Step 1: L-Serine <=> O-Acetyl-L-serine. L-Serine + Acetyl-CoA <=> O-Acetyl-L-serine + CoA (R00586, EC 2.3.1.30). Catalysed by serine O-acetyltransferase: cysE (QRY64_02905).
Step 2: O-Acetyl-L-serine + Hydrogen sulfide <=> L-Cysteine. O-Acetyl-L-serine + Hydrogen sulfide <=> L-Cysteine + Acetate (R00897, EC 2.5.1.47). Catalysed by cysteine synthase: cysK (QRY64_02730), cysK (QRY64_11260), QRY64_16770.

[Heme biosynthesis, plants and bacteria, glutamate => heme (module M00121, partly present)]
Step 1: L-Glutamate <=> L-Glutamyl-tRNA(Glu). Reaction R05578. No gene is listed for this step.
Step 2: L-Glutamyl-tRNA(Glu) <=> (S)-4-Amino-5-oxopentanoate. Reaction R04109 (hemA), as in step 1 of module M00846.
Step 3: (S)-4-Amino-5-oxopentanoate <=> 5-Aminolevulinate. Reaction R02272 (hemL), as in step 2 of module M00846.
Step 4: 5-Aminolevulinate <=> Porphobilinogen. Reaction R00036 (hemB), as in step 3 of module M00846.
Step 5: Porphobilinogen <=> Hydroxymethylbilane. Reaction R00084 (hemC), as in step 4 of module M00846.
Step 6: Hydroxymethylbilane <=> Uroporphyrinogen III. Reaction R03165 (hemD, QRY64_12920), as in step 5 of module M00846.
Step 7: Uroporphyrinogen III <=> Coproporphyrinogen III. Uroporphyrinogen III <=> Coproporphyrinogen III + 4 CO2 (R03197, EC 4.1.1.37). Catalysed by uroporphyrinogen decarboxylase: hemE (QRY64_07865).
Step 8: Coproporphyrinogen III <=> Protoporphyrinogen IX. Coproporphyrinogen III + 2 S-Adenosyl-L-methionine <=> Protoporphyrinogen IX + 2 CO2 + 2 L-Methionine + 2 5'-Deoxyadenosine (R06895, EC 1.3.98.3). Catalysed by oxygen-independent coproporphyrinogen III oxidase: QRY64_06765, hemW (QRY64_24495).
Step 9: Protoporphyrinogen IX <=> Protoporphyrin. Protoporphyrinogen IX + 3 Oxygen <=> Protoporphyrin + 3 Hydrogen peroxide (R03222, EC 1.3.3.4). Catalysed by protoporphyrinogen/coproporphyrinogen III oxidase: hemY (QRY64_07875), QRY64_14325.
Step 10: Protoporphyrin <=> Heme. Protoporphyrin + Fe2+ <=> Heme + 2 H+ (R00310, EC 4.98.1.1). Catalysed by protoporphyrin/coproporphyrin ferrochelatase: hemH (QRY64_07870), hemH (QRY64_08270).

[Ornithine-ammonia cycle (module M00978, partly present)]
Step 1: Ammonia <=> L-Glutamine. ATP + L-Glutamate + Ammonia <=> ADP + Orthophosphate + L-Glutamine (R00253, EC 6.3.1.2). Catalysed by glutamine synthetase: glnA (QRY64_21120).
Step 2: L-Glutamine <=> Carbamoyl phosphate. 2 ATP + L-Glutamine + HCO3- + H2O <=> 2 ADP + Orthophosphate + L-Glutamate + Carbamoyl phosphate (R00575, EC 6.3.5.5). Catalysed by carbamoyl-phosphate synthase large subunit: carB (QRY64_22320); carbamoyl-phosphate synthase small subunit: QRY64_22325.
Step 3: Carbamoyl phosphate <=> L-Citrulline. Carbamoyl phosphate + L-Ornithine <=> Orthophosphate + L-Citrulline (R01398, EC 2.1.3.3). Catalysed by ornithine carbamoyltransferase: argF (QRY64_04430), argF (QRY64_23580).
Step 4: L-Citrulline <=> N-(L-Arginino)succinate. ATP + L-Citrulline + L-Aspartate <=> AMP + Diphosphate + N-(L-Arginino)succinate (R01954, EC 6.3.4.5). Catalysed by argininosuccinate synthase: argG (QRY64_26075).
Step 5: N-(L-Arginino)succinate <=> L-Arginine. N-(L-Arginino)succinate <=> Fumarate + L-Arginine (R01086, EC 4.3.2.1). Catalysed by argininosuccinate lyase: argH (QRY64_20360), argH (QRY64_26070).
Step 6: L-Arginine <=> CO2 + Ammonia. Reaction R13308. No gene is listed for this step.

[Trehalose biosynthesis, D-glucose-1P => trehalose (module M00565, partly present)]
Step 1: D-Glucose 1-phosphate <=> ADP-glucose. ATP + D-Glucose 1-phosphate <=> Diphosphate + ADP-glucose (R00948, EC 2.7.7.27). Catalysed by glucose-1-phosphate adenylyltransferase: glgD (QRY64_27265), glgC (QRY64_27270).
Step 2: ADP-glucose <=> Amylose. ADP-glucose + Amylose <=> ADP + Amylose (R02421, EC 2.4.1.21). Catalysed by starch synthase: glgA (QRY64_27260).
Step 3: Amylose <=> Starch (R02110, EC 2.4.1.18). Catalysed by 1,4-alpha-glucan branching enzyme: glgB (QRY64_27275).
Step 4: Starch <=> Maltodextrin. Reaction R11261. No gene is listed for this step.
Step 5: Maltodextrin <=> 1-alpha-D-[(1->4)-alpha-D-Glucosyl](n-1)-alpha-D-glucopyranoside. Reaction R01824. No gene is listed for this step.
Step 6: 1-alpha-D-[(1->4)-alpha-D-Glucosyl](n-1)-alpha-D-glucopyranoside <=> alpha,alpha-Trehalose. Reaction R11256. No gene is listed for this step.

[Further reactions]
Malonyl-CoA <=> 3,5,7,9,11,13,15-Heptaoxo-hexadecanoyl-[acp]. 8 Malonyl-CoA + Acyl-carrier protein <=> 3,5,7,9,11,13,15-Heptaoxo-hexadecanoyl-[acp] + 8 CO2 + 8 CoA (R09258, EC 2.3.1.-). Catalysed by minimal PKS ketosynthase (KS/KS alpha): QRY64_01340.
3,5,7,9,11,13,15-Heptaoxo-hexadecanoyl-[acp] <=> 7,9,12-Octaketide intermediate 1 (R09259). Catalysed by minimal PKS ketosynthase (KS/KS alpha): QRY64_01340.
Malonamoyl-[acyl-carrier protein] + Malonyl-CoA <=> 18-Carbamoyl-3,5,7,9,11,13,15,17-octaoxooctadecanoyl-[acp]. Malonamoyl-[acyl-carrier protein] + 8 Malonyl-CoA <=> 18-Carbamoyl-3,5,7,9,11,13,15,17-octaoxooctadecanoyl-[acp] + 8 CO2 + 8 CoA (R11516, EC 2.3.1.260). Catalysed by minimal PKS ketosynthase (KS/KS alpha): QRY64_01340.
Malonyl-CoA <=> 3,5,7,9,11,13,15,17,19-Nonaoxo-eicosanoyl-[acp]. 10 Malonyl-CoA + Acyl-carrier protein <=> 3,5,7,9,11,13,15,17,19-Nonaoxo-eicosanoyl-[acp] + 10 CO2 + 10 CoA (R06643, EC 2.3.1.235, 2.3.1.-). Catalysed by minimal PKS ketosynthase (KS/KS alpha): QRY64_01340.
3-Oxo-OPC8-CoA <=> OPC6-CoA. OPC6-CoA + Acetyl-CoA <=> CoA + 3-Oxo-OPC8-CoA (R07891, EC 2.3.1.16). Catalysed by acetyl-CoA acyltransferase: QRY64_27940.
3-Oxo-OPC6-CoA <=> OPC4-CoA. OPC4-CoA + Acetyl-CoA <=> CoA + 3-Oxo-OPC6-CoA (R07895, EC 2.3.1.16). Catalysed by acetyl-CoA acyltransferase: QRY64_27940.
3-Oxo-OPC4-CoA <=> (+)-7-Isojasmonic acid CoA. (+)-7-Isojasmonic acid CoA + Acetyl-CoA <=> CoA + 3-Oxo-OPC4-CoA (R07899, EC 2.3.1.16). Catalysed by acetyl-CoA acyltransferase: QRY64_27940.
Acetyl-CoA <=> Acetoacetyl-CoA. 2 Acetyl-CoA <=> CoA + Acetoacetyl-CoA (R00238, EC 2.3.1.16, 2.3.1.9). Catalysed by acetyl-CoA C-acetyltransferase: QRY64_20755, QRY64_23025, QRY64_29510; acetyl-CoA acyltransferase: QRY64_27940.
2-Phosphoglycolate <=> Glycolate. 2-Phosphoglycolate + H2O <=> Glycolate + Orthophosphate (R01334, EC 3.1.3.18). Catalysed by phosphoglycolate phosphatase: QRY64_04185, QRY64_13395, QRY64_13450, QRY64_17060.
Glycolate + Oxygen <=> Glyoxylate + Hydrogen peroxide (R00475, EC 1.1.3.15). Catalysed by glycolate dehydrogenase FAD-linked subunit: glcD (QRY64_08915); glycolate dehydrogenase iron-sulfur subunit: QRY64_08910.
Hydrogen peroxide <=> Oxygen. 2 Hydrogen peroxide <=> Oxygen + 2 H2O (R00009, EC 1.11.1.6). Catalysed by catalase: katB (QRY64_08275), QRY64_17215.
Glycine <=> L-Serine. 5,10-Methylenetetrahydrofolate + Glycine + H2O <=> Tetrahydrofolate + L-Serine (R00945, EC 2.1.2.1). Catalysed by glycine hydroxymethyltransferase: glyA (QRY64_29355).
Hydroxypyruvate <=> D-Glycerate. D-Glycerate + NAD+ <=> Hydroxypyruvate + NADH + H+ (R01388, EC 1.1.1.81). Catalysed by glyoxylate/hydroxypyruvate/2-ketogluconate reductase: QRY64_27470.
Hydroxypyruvate <=> D-Glycerate. D-Glycerate + NADP+ <=> Hydroxypyruvate + NADPH + H+ (R01392, EC 1.1.1.79, 1.1.1.81). Catalysed by glyoxylate/hydroxypyruvate/2-ketogluconate reductase: QRY64_27470.
Glycine <=> Ammonia. Glycine + Tetrahydrofolate + NAD+ <=> 5,10-Methylenetetrahydrofolate + Ammonia + CO2 + NADH + H+ (R01221, EC 1.4.1.27). Catalysed by glycine cleavage system P protein (glycine dehydrogenase) subunit 1: gcvPA (QRY64_24055); glycine cleavage system P protein (glycine dehydrogenase) subunit 2: gcvPB (QRY64_24050); dihydrolipoyl dehydrogenase: lpdA (QRY64_15700), lpdA (QRY64_22735), lpdA (QRY64_23735); glycine cleavage system T protein (aminomethyltransferase): gcvT (QRY64_24060); glycine cleavage system H protein: gcvH (QRY64_27880).
2-Methoxy-6-all-trans-polyprenyl-1,4-benzoquinol <=> 5-Methoxy-2-methyl-3-(all-trans-polyprenyl)benzene-1,4-diol. S-Adenosyl-L-methionine + 2-Methoxy-6-all-trans-polyprenyl-1,4-benzoquinol <=> S-Adenosyl-L-homocysteine + 5-Methoxy-2-methyl-3-(all-trans-polyprenyl)benzene-1,4-diol (R09737, EC 2.1.1.201). Catalysed by demethylmenaquinone methyltransferase / 2-methoxy-6-polyprenyl-1,4-benzoquinol methylase: menG.
D-Fructose 6-phosphate <=> D-Mannose 6-phosphate. D-Mannose 6-phosphate <=> D-Fructose 6-phosphate (R00772, EC 5.3.1.8). Catalysed by mannose-6-phosphate isomerase: manA (QRY64_29045), manA (QRY64_29100).
D-Mannose 6-phosphate <=> D-Mannose 1-phosphate (R01818, EC 5.4.2.8). Catalysed by mannose-1-phosphate guanylyltransferase / phosphomannomutase: QRY64_24255.
D-Mannose 1-phosphate <=> GDP-mannose. GTP + D-Mannose 1-phosphate <=> Diphosphate + GDP-mannose (R00885, EC 2.7.7.13). Catalysed by mannose-1-phosphate guanylyltransferase: QRY64_29105; mannose-1-phosphate guanylyltransferase / phosphomannomutase: QRY64_24255.
L-Galactose <=> L-Galactono-1,4-lactone. L-Galactose + NAD+ <=> L-Galactono-1,4-lactone + NADH + H+ (R07675, EC 1.1.1.122). Catalysed by D-threo-aldose 1-dehydrogenase: QRY64_19705.
Anthraniloyl-CoA <=> 2-Methylquinolin-4-ol. Anthraniloyl-CoA + 2 Malonyl-CoA <=> 2-Methylquinolin-4-ol + 3 CO2 + 3 CoA (R12049, EC 2.3.1.-). Catalysed by acyl carrier protein: acpP (QRY64_22135).
Indoleglycerol phosphate <=> Indole. Indoleglycerol phosphate <=> Indole + D-Glyceraldehyde 3-phosphate (R02340, EC 4.2.1.20). Catalysed by tryptophan synthase alpha chain: trpA; tryptophan synthase beta chain: trpB.
L-Methionine <=> S-Adenosyl-L-methionine. Orthophosphate + Diphosphate + S-Adenosyl-L-methionine <=> ATP + L-Methionine + H2O (R00177, EC 2.5.1.6). Catalysed by S-adenosylmethionine synthetase: metK (QRY64_26790).
L-4-Hydroxyphenylglycine + L-Arginine + L-Serine <=> Nocardicin G. 5 ATP + 3 L-4-Hydroxyphenylglycine + L-Arginine + L-Serine + H2O <=> 5 AMP + 5 Diphosphate + Nocardicin G + L-4-Hydroxyphenylglycyl-L-arginine (R10880). Catalysed by MbtH protein: QRY64_14095.
Chorismate <=> Prephenate (R01715, EC 5.4.99.5). Catalysed by 3-deoxy-7-phosphoheptulonate synthase / chorismate mutase: QRY64_16860.
Prephenate <=> Phenylpyruvate. Prephenate <=> Phenylpyruvate + H2O + CO2 (R01373, EC 4.2.1.51). Catalysed by prephenate dehydratase: pheA (QRY64_25065).
Phenylpyruvate <=> L-Phenylalanine. L-Phenylalanine + 2-Oxoglutarate <=> Phenylpyruvate + L-Glutamate (R00694, EC 2.6.1.1, 2.6.1.9). Catalysed by aspartate aminotransferase: aspB (QRY64_10140); histidinol-phosphate aminotransferase: hisC.
Fe-coproporphyrin III <=> Heme. Fe-coproporphyrin III + 2 Hydrogen peroxide <=> Heme + 2 CO2 + 4 H2O (R11522, EC 1.3.98.5). Catalysed by hydrogen peroxide-dependent heme synthase: QRY64_29720.
L-Arogenate <=> L-Phenylalanine. L-Arogenate <=> L-Phenylalanine + H2O + CO2 (R00691, EC 4.2.1.51). Catalysed by prephenate dehydratase: pheA.
trans,trans-Farnesyl diphosphate <=> di-trans,poly-cis-Undecaprenyl diphosphate. trans,trans-Farnesyl diphosphate + 8 Isopentenyl diphosphate <=> di-trans,poly-cis-Undecaprenyl diphosphate + 8 Diphosphate (R06447, EC 2.5.1.31). Catalysed by undecaprenyl diphosphate synthase: uppS (QRY64_22000).
trans,trans-Farnesyl diphosphate <=> all-trans-Heptaprenyl diphosphate. trans,trans-Farnesyl diphosphate + 4 Isopentenyl diphosphate <=> all-trans-Heptaprenyl diphosphate + 4 Diphosphate (R09247, EC 2.5.1.30). Catalysed by heptaprenyl diphosphate synthase component 1: QRY64_09975; heptaprenyl diphosphate synthase component 2: hepT (QRY64_09985).
Acyl-carrier protein + Malonyl-CoA <=> Malonyl-[acyl-carrier protein]. Malonyl-CoA + Acyl-carrier protein <=> CoA + Malonyl-[acyl-carrier protein] (R01626, EC 2.3.1.39). Catalysed by [acyl-carrier-protein] S-malonyltransferase: fabD (QRY64_22145).
Propanoyl-CoA + Malonyl-CoA <=> 3,5,7,9,11,13,15,17,19-Nonaoxo-henicosanoyl-[acp]. Propanoyl-CoA + 9 Malonyl-CoA + Acyl-carrier protein <=> 3,5,7,9,11,13,15,17,19-Nonaoxo-henicosanoyl-[acp] + 9 CO2 + 9 CoA (R06644, EC 2.3.1.-). Catalysed by minimal PKS ketosynthase (KS/KS alpha): QRY64_01340.
Acetyl-CoA <=> Malonyl-CoA. ATP + Acetyl-CoA + HCO3- <=> ADP + Orthophosphate + Malonyl-CoA (R00742, EC 6.4.1.2). Catalysed by acetyl-CoA carboxylase, biotin carboxylase subunit: QRY64_14790, accC (QRY64_23840); acetyl-CoA carboxylase carboxyl transferase subunit alpha: accA (QRY64_25910); acetyl-CoA carboxylase carboxyl transferase subunit beta: accD (QRY64_25915); acetyl-CoA carboxylase biotin carboxyl carrier protein: QRY64_14795, accB (QRY64_23845).
Acetaldehyde <=> Acetate. Acetaldehyde + NAD+ + H2O <=> Acetate + NADH + H+ (R00710, EC 1.2.1.3). Catalysed by aldehyde dehydrogenase (NAD+): QRY64_08855, QRY64_16255, dhaS (QRY64_20385).
Acetate <=> Acetyl-CoA. ATP + Acetate + CoA <=> AMP + Diphosphate + Acetyl-CoA (R00235, EC 6.2.1.1). Catalysed by acetyl-CoA synthetase: QRY64_14815, QRY64_26150, acsA (QRY64_26255).
Propanoyl-CoA + Acetyl-CoA <=> 2-Methylacetoacetyl-CoA. Propanoyl-CoA + Acetyl-CoA <=> CoA + 2-Methylacetoacetyl-CoA (R00927, EC 2.3.1.16). Catalysed by acetyl-CoA acyltransferase: QRY64_27940.
Malonyl-CoA <=> Dodecanoyl-[acyl-carrier protein]. Malonyl-CoA + Acetyl-CoA <=> Dodecanoyl-[acyl-carrier protein] (R11671). Catalysed by 3-oxoacyl-[acyl-carrier protein] reductase: QRY64_11335, QRY64_18270, QRY64_19310, fabG (QRY64_20390), QRY64_21565, fabG (QRY64_22140), QRY64_26045; enoyl-[acyl-carrier protein] reductase I: fabI (QRY64_08580); [acyl-carrier-protein] S-malonyltransferase: fabD.
L-Aspartate <=> Oxaloacetate. L-Aspartate + 2-Oxoglutarate <=> Oxaloacetate + L-Glutamate (R00355, EC 2.6.1.1). Catalysed by aspartate aminotransferase: aspB.
Oxaloacetate <=> Phosphoenolpyruvate. ATP + Oxaloacetate <=> ADP + Phosphoenolpyruvate + CO2 (R00341, EC 4.1.1.49). Catalysed by phosphoenolpyruvate carboxykinase (ATP): pckA (QRY64_26795).
sn-Glycerol 1-phosphate <=> Heptaprenylglyceryl phosphate. sn-Glycerol 1-phosphate + all-trans-Heptaprenyl diphosphate <=> Heptaprenylglyceryl phosphate + Diphosphate (R12699, EC 2.5.1.-). Catalysed by heptaprenylglyceryl phosphate synthase: QRY64_04085.
Heptaprenylglycerol <=> Diacetylheptaprenylglycerol. Heptaprenylglycerol + 2 Acetyl-CoA <=> Diacetylheptaprenylglycerol + 2 CoA (R12701, EC 2.3.1.-). Catalysed by heptaprenylglycerol acetyltransferase: QRY64_28510.
Pyruvate <=> Phosphoenolpyruvate. ATP + Pyruvate <=> ADP + Phosphoenolpyruvate (R00200, EC 2.7.1.40). Catalysed by pyruvate kinase: QRY64_19300, pyk (QRY64_25900).
Pyruvate <=> Acetyl-CoA. Pyruvate + CoA + NAD+ <=> Acetyl-CoA + CO2 + NADH + H+ (R00209, EC 1.2.1.104). Catalysed by pyruvate dehydrogenase E1 component subunit alpha: pdhA (QRY64_22750); pyruvate dehydrogenase E1 component subunit beta: pdhB (QRY64_22745); dihydrolipoyl dehydrogenase: lpdA; pyruvate dehydrogenase E2 component (dihydrolipoyllysine-residue acetyltransferase): QRY64_15695, pdhC (QRY64_22740).
Pyruvate <=> Acetyl-CoA. 2 Reduced ferredoxin + Acetyl-CoA + CO2 + 2 H+ <=> 2 Oxidized ferredoxin + Pyruvate + CoA (R01196, EC 1.2.7.11). Catalysed by 2-oxoglutarate/2-oxoacid ferredoxin oxidoreductase subunit alpha: QRY64_21510; 2-oxoglutarate/2-oxoacid ferredoxin oxidoreductase subunit beta: QRY64_21505.
Dopamine <=> 3,4-Dihydroxyphenylacetaldehyde. Dopamine + H2O + Oxygen <=> 3,4-Dihydroxyphenylacetaldehyde + Ammonia + Hydrogen peroxide (R04300, EC 1.4.3.4). Catalysed by monoamine oxidase: QRY64_11750, QRY64_12210.
L-Tyrosine <=> 3-(4-Hydroxyphenyl)pyruvate. L-Tyrosine + H2O + Oxygen <=> 3-(4-Hydroxyphenyl)pyruvate + Ammonia + Hydrogen peroxide (R00729, EC 1.4.3.2). Catalysed by L-amino-acid oxidase: QRY64_11750, QRY64_12210.
L-Tyrosine <=> 3-(4-Hydroxyphenyl)pyruvate. L-Tyrosine + 2-Oxoglutarate <=> 3-(4-Hydroxyphenyl)pyruvate + L-Glutamate (R00734, EC 2.6.1.1, 2.6.1.9). Catalysed by aspartate aminotransferase: aspB; histidinol-phosphate aminotransferase: hisC.
Dimethylallyl diphosphate <=> tRNA containing 6-isopentenyladenosine. Dimethylallyl diphosphate + tRNA adenine <=> Diphosphate + tRNA containing 6-isopentenyladenosine (R01122, EC 2.5.1.75). Catalysed by tRNA dimethylallyltransferase: miaA (QRY64_21175).
Dimethylallyl diphosphate <=> 1-Hydroxy-2-methyl-2-butenyl 4-diphosphate. Dimethylallyl diphosphate + 2 Oxidized ferredoxin + H2O <=> 1-Hydroxy-2-methyl-2-butenyl 4-diphosphate + 2 Reduced ferredoxin + 2 H+ (R08210, EC 1.17.7.4). Catalysed by 4-hydroxy-3-methylbut-2-en-1-yl diphosphate reductase: ispH.
Menaquinone <=> Menaquinol. Menaquinone + H+ + NADH <=> Menaquinol + NAD+ (R02964, EC 1.6.5.2). Catalysed by NAD(P)H dehydrogenase (quinone): QRY64_19185, QRY64_27720.
Isochorismate <=> (2S,3S)-2,3-Dihydro-2,3-dihydroxybenzoate. Isochorismate + H2O <=> (2S,3S)-2,3-Dihydro-2,3-dihydroxybenzoate + Pyruvate (R03037, EC 3.3.2.1). Catalysed by bifunctional isochorismate lyase / aryl carrier protein: dhbB (QRY64_14085).
(2S,3S)-2,3-Dihydro-2,3-dihydroxybenzoate <=> 2,3-Dihydroxybenzoate. (2S,3S)-2,3-Dihydro-2,3-dihydroxybenzoate + NAD+ <=> 2,3-Dihydroxybenzoate + NADH + H+ (R01505, EC 1.3.1.28). Catalysed by 2,3-dihydro-2,3-dihydroxybenzoate dehydrogenase: dhbA (QRY64_14070).
2,3-Dihydroxybenzoate <=> Enterochelin. 6 ATP + 3 2,3-Dihydroxybenzoate + 3 L-Serine <=> Enterochelin + 6 AMP + 6 Diphosphate (R07644, EC 6.3.2.14). Catalysed by bifunctional isochorismate lyase / aryl carrier protein: dhbB; 2,3-dihydroxybenzoate---[aryl-carrier protein] ligase: QRY64_14080.
Phylloquinol <=> Phylloquinone. Phylloquinone + NADH + H+ <=> Phylloquinol + NAD+ (R03816, EC 1.6.5.2). Catalysed by NAD(P)H dehydrogenase (quinone): QRY64_19185, QRY64_27720.
(S)-2-Acetolactate <=> (R)-Acetoin. (S)-2-Acetolactate <=> (R)-Acetoin + CO2 (R02948, EC 4.1.1.5). Catalysed by acetolactate decarboxylase: alsD (QRY64_06745).
L-Valine <=> 3-Methyl-2-oxobutanoic acid. L-Valine + H2O + NAD+ <=> 3-Methyl-2-oxobutanoic acid + Ammonia + NADH + H+ (R01434, EC 1.4.1.9). Catalysed by leucine dehydrogenase: QRY64_23745.
L-Isoleucine <=> (S)-3-Methyl-2-oxopentanoic acid. L-Isoleucine + NAD+ + H2O <=> (S)-3-Methyl-2-oxopentanoic acid + Ammonia + NADH + H+ (R02196, EC 1.4.1.9). Catalysed by leucine dehydrogenase: QRY64_23745.
2-Oxoglutarate <=> Succinyl-CoA. 2 Reduced ferredoxin + Succinyl-CoA + CO2 + 2 H+ <=> 2 Oxidized ferredoxin + 2-Oxoglutarate + CoA (R01197, EC 1.2.7.11, 1.2.7.3). Catalysed by 2-oxoglutarate/2-oxoacid ferredoxin oxidoreductase subunit alpha: QRY64_21510; 2-oxoglutarate/2-oxoacid ferredoxin oxidoreductase subunit beta: QRY64_21505.
2-Oxoglutarate <=> Succinyl-CoA. 2-Oxoglutarate + CoA + NAD+ <=> Succinyl-CoA + CO2 + NADH + H+ (R08549, EC 1.2.1.105). Catalysed by 2-oxoglutarate dehydrogenase E1 component: odhA (QRY64_08765); dihydrolipoyl dehydrogenase: lpdA; 2-oxoglutarate dehydrogenase E2 component (dihydrolipoamide succinyltransferase): odhB (QRY64_08760).
L-Glutamate <=> 2-Oxoglutarate. 2 L-Glutamate + NADP+ <=> L-Glutamine + 2-Oxoglutarate + NADPH + H+ (R00114, EC 1.4.1.13). Catalysed by glutamate synthase (NADPH) large chain: QRY64_04945.
L-Glutamate <=> L-Glutamyl 5-phosphate. ATP + L-Glutamate <=> ADP + L-Glutamyl 5-phosphate (R00239, EC 2.7.2.11). Catalysed by glutamate 5-kinase: proB (QRY64_17015).
L-Glutamate <=> N-Acetyl-L-glutamate. Acetyl-CoA + L-Glutamate <=> CoA + N-Acetyl-L-glutamate (R00259, EC 2.3.1.1). Catalysed by amino-acid N-acetyltransferase: QRY64_06590; glutamate N-acetyltransferase / amino-acid N-acetyltransferase: argJ (QRY64_23595).
N-Acetyl-L-glutamate <=> N-Acetyl-L-glutamate 5-phosphate. ATP + N-Acetyl-L-glutamate <=> ADP + N-Acetyl-L-glutamate 5-phosphate (R02649, EC 2.7.2.8). Catalysed by acetylglutamate kinase: argB (QRY64_23590).
L-Glutamate + L-Aspartate 4-semialdehyde <=> 2-Oxoglutarate + L-2,4-Diaminobutanoate (R06977, EC 2.6.1.76). Catalysed by diaminobutyrate-2-oxoglutarate transaminase: ectB (QRY64_18710).
Uroporphyrinogen I <=> Coproporphyrinogen I. Uroporphyrinogen I <=> Coproporphyrinogen I + 4 CO2 (R04972, EC 4.1.1.37). Catalysed by uroporphyrinogen decarboxylase: hemE.
Coproporphyrinogen III <=> Coproporphyrin III. Coproporphyrinogen III + 3 Oxygen <=> Coproporphyrin III + 3 Hydrogen peroxide (R04178, EC 1.3.3.15). Catalysed by protoporphyrinogen/coproporphyrinogen III oxidase: hemY, QRY64_14325.
Heme <=> Heme O. Heme + H2O + trans,trans-Farnesyl diphosphate <=> Heme O + Diphosphate (R07411, EC 2.5.1.141). Catalysed by heme o synthase: ctaB (QRY64_22610).
Heme O <=> Heme A. Heme O + H2O + 2 Acceptor <=> Heme A + 2 Reduced acceptor (R07412, EC 1.17.99.9). Catalysed by heme a synthase: ctaA (QRY64_22615).
Heme <=> 5-Oxo-delta-bilirubin. Heme + 5 Reduced acceptor + 4 Oxygen <=> 5-Oxo-delta-bilirubin + Fe2+ + Formaldehyde + 5 Acceptor + 4 H2O (R10468, EC 1.14.99.48). Catalysed by heme oxygenase (staphylobilin-producing): hmoA (QRY64_16990), isdG (QRY64_25600).
3-Phospho-D-glycerate <=> 3-Phospho-D-glyceroyl phosphate. ATP + 3-Phospho-D-glycerate <=> ADP + 3-Phospho-D-glyceroyl phosphate (R01512, EC 2.7.2.3). Catalysed by phosphoglycerate kinase: QRY64_28400.
3-Phospho-D-glycerate <=> 3-Phosphonooxypyruvate. 3-Phospho-D-glycerate + NAD+ <=> 3-Phosphonooxypyruvate + NADH + H+ (R01513, EC 1.1.1.95). Catalysed by D-3-phosphoglycerate dehydrogenase / 2-oxoglutarate reductase: QRY64_18755.
L-Serine <=> Pyruvate. L-Serine <=> Pyruvate + Ammonia (R00220, EC 4.3.1.17, 4.3.1.19). Catalysed by L-serine dehydratase: sdaAA (QRY64_18695), QRY64_18700, sdaAA (QRY64_23625), sdaAB (QRY64_23630); threonine dehydratase: ilvA (QRY64_11365), tdcB (QRY64_14595).
O-Phospho-L-serine <=> 3-Phosphonooxypyruvate. O-Phospho-L-serine + 2-Oxoglutarate <=> 3-Phosphonooxypyruvate + L-Glutamate (R04173, EC 2.6.1.52). Catalysed by phosphoserine aminotransferase: serC (QRY64_18760).
L-Cystathionine <=> L-Cysteine. L-Cystathionine + H2O <=> L-Cysteine + Ammonia + 2-Oxobutanoate (R01001, EC 4.4.1.1). Catalysed by cystathionine gamma-lyase / homocysteine desulfhydrase: QRY64_24755.
L-Cystathionine <=> L-Homocysteine. L-Cystathionine + H2O <=> L-Homocysteine + Ammonia + Pyruvate (R01286, EC 4.4.1.13). Catalysed by cysteine-S-conjugate beta-lyase: metC (QRY64_24205); cysteine-S-conjugate beta-lyase: QRY64_27485.
L-Homocysteine <=> L-Methionine. 5-Methyltetrahydrofolate + L-Homocysteine <=> Tetrahydrofolate + L-Methionine (R00946, EC 2.1.1.13). Catalysed by 5-methyltetrahydrofolate--homocysteine methyltransferase: metH (QRY64_24190); methionine synthase / methylenetetrahydrofolate reductase (NADH): QRY64_24195.
2-(2'-Methylthio)ethylmalic acid <=> 3-(2'-Methylthio)ethylmalic acid (R08620, EC 4.2.1.170). Catalysed by 3-isopropylmalate/(R)-2-methylmalate dehydratase large subunit: leuC.
2-Oxo-5-methylthiopentanoic acid <=> Homomethionine. 2-Oxo-5-methylthiopentanoic acid + L-Amino acid <=> Homomethionine + 2-Oxo acid (R08622, EC 2.6.1.-). Catalysed by branched-chain amino acid aminotransferase: ilvE.
L-Homocysteine <=> L-Methionine. 5-Methyltetrahydropteroyltri-L-glutamate + L-Homocysteine <=> Tetrahydropteroyltri-L-glutamate + L-Methionine (R04405, EC 2.1.1.14). Catalysed by 5-methyltetrahydropteroyltriglutamate--homocysteine methyltransferase: metE (QRY64_22920).
L-Homocysteine <=> L-Methionine. S-Methyl-L-methionine + L-Homocysteine <=> 2 L-Methionine (R11063, EC 2.1.1.10). Catalysed by homocysteine S-methyltransferase: mmuM (QRY64_01995).
D-Glycerate <=> 2-Phospho-D-glycerate. D-Glycerate + ATP <=> 2-Phospho-D-glycerate + ADP (R08572, EC 2.7.1.165). Catalysed by glycerate 2-kinase: QRY64_03285, QRY64_13350.
2-Phospho-D-glycerate <=> Phosphoenolpyruvate. 2-Phospho-D-glycerate <=> Phosphoenolpyruvate + H2O (R00658, EC 4.2.1.11). Catalysed by enolase 1/2/3: eno (QRY64_28385).
2-Phospho-D-glycerate <=> 3-Phospho-D-glycerate (R01518, EC 5.4.2.11, 5.4.2.12). Catalysed by 2,3-bisphosphoglycerate-dependent phosphoglycerate mutase: QRY64_02270, QRY64_10915, QRY64_12520, gpmA (QRY64_14670), QRY64_21330, QRY64_27785; 2,3-bisphosphoglycerate-independent phosphoglycerate mutase: gpmI (QRY64_28390).
Ammonia <=> Carbamoyl phosphate. ATP + Ammonia + HCO3- <=> ADP + Carbamoyl phosphate + H2O (R00150, EC 2.7.2.2). Catalysed by carbamate kinase: arcC (QRY64_04440).
Ammonia <=> L-Glutamine. L-Glutamine + H2O <=> L-Glutamate + Ammonia (R00256, EC 3.5.1.2, 6.3.5.5). Catalysed by glutaminase: glsA (QRY64_04800), glsA (QRY64_17900); carbamoyl-phosphate synthase large subunit: carB; carbamoyl-phosphate synthase small subunit: QRY64_22325; phosphoribosylformylglycinamidine synthase subunit PurQ / glutaminase: purQ (QRY64_04035).
L-Proline <=> (S)-1-Pyrroline-5-carboxylate. L-Proline + NAD+ <=> (S)-1-Pyrroline-5-carboxylate + NADH + H+ (R01248, EC 1.5.1.2). Catalysed by pyrroline-5-carboxylate reductase: proC (QRY64_03450), proC (QRY64_17020), proC (QRY64_17850), proI (QRY64_23620).
L-Proline <=> (S)-1-Pyrroline-5-carboxylate. L-Proline + NADP+ <=> (S)-1-Pyrroline-5-carboxylate + NADPH + H+ (R01251, EC 1.5.1.2). Catalysed by pyrroline-5-carboxylate reductase: proC, proI.
L-Proline <=> (S)-1-Pyrroline-5-carboxylate. L-Proline + Quinone <=> (S)-1-Pyrroline-5-carboxylate + Hydroquinone (R01253, EC 1.5.5.2). Catalysed by proline dehydrogenase: QRY64_27960.
ATP + Glycerol <=> ADP + sn-Glycerol 3-phosphate (R00847, EC 2.7.1.30). Catalysed by glycerol kinase: glpK (QRY64_07695).
Links D-Glyceraldehyde and D-Glycerate. D-Glyceraldehyde + NAD+ + H2O <=> D-Glycerate + NADH + H+ (R01752, EC 1.2.1.3). Catalysed by aldehyde dehydrogenase (NAD+): QRY64_08855, QRY64_16255, dhaS.
Links Triacylglycerol and 1,2-Diacyl-sn-glycerol. Triacylglycerol + H2O <=> 1,2-Diacyl-sn-glycerol + Fatty acid (R02250, EC 3.1.1.3). Catalysed by triacylglycerol lipase: QRY64_15155, QRY64_27240.
